De Novo Triacylglycerol Biosynthesis TG(18:3(9Z,12Z,15Z)/20:4(8Z,11Z,14Z,17Z)/22:2(13Z,16Z)) (SMP0075949, PW076965)

Organism: Bos taurus
Category: Metabolic

Summary
A triglyceride (TG, triacylglycerol, TAG, or triacylglyceride) is an ester derived from glycerol and three fatty acids. Triglycerides are the main constituents of body fat in humans and other animals, as well as vegetable fat. They are also present in the blood to enable the bidirectional transference of adipose fat and blood glucose from the liver, and are a major component of human skin oils (Wikipedia). De novo biosynthesis of triglycerides is also known as the phosphatidic acid pathway, and it is mainly associated with the liver and adipose tissue. All membrane-localized enzymes are coloured dark green in the image. First, dihydroxyacetone phosphate (or glycerone phosphate) from glycolysis is used by the cytosolic enzyme glycerol-3-phosphate dehydrogenase [NAD(+)] to synthesize sn-glycerol 3-phosphate. Second, the mitochondrial outer membrane enzyme glycerol-3-phosphate acyltransferase esterifies an acyl-group to the sn-1 position of sn-glycerol 3-phosphate to form 1-acyl-sn-glycerol 3-phosphate (lysophosphatidic acid or LPA). The next three steps are localized to the endoplasmic reticulum membrane. The enzyme 1-acyl-sn-glycerol-3-phosphate acyltransferase converts LPA into phosphatidic acid (1,2-diacyl-sn-glycerol 3-phosphate) by esterifying an acyl-group to the sn-2 position of the glycerol backbone. Next, magnesium-dependent phosphatidate phosphatase catalyzes the conversion of phosphatidic acid into diacylglycerol. Last, the enzyme diacylglycerol O-acyltransferase synthesizes triacylglycerol from diacylglycerol and a fatty acyl-CoA.

Reactions
1. NADH + Dihydroxyacetone phosphate + Hydrogen Ion => NAD + Glycerol 3-phosphate; catalyst: Glycerol-3-phosphate dehydrogenase [NAD(+)], cytoplasmic (GPD1)
2. alpha-Linolenoyl-CoA + Glycerol 3-phosphate => Coenzyme A + LPA(18:3(9Z,12Z,15Z)/0:0); catalyst: Dihydroxyacetone phosphate acyltransferase (GNPAT)
3. Transport: LPA(18:3(9Z,12Z,15Z)/0:0) [Mitochondrial Outer Membrane] => LPA(18:3(9Z,12Z,15Z)/0:0) [Endoplasmic Reticulum Membrane]
4. LPA(18:3(9Z,12Z,15Z)/0:0) + Eicosatetraenoyl-CoA => Coenzyme A + PA(18:3(9Z,12Z,15Z)/20:4(8Z,11Z,14Z,17Z)); catalyst: 1-acyl-sn-glycerol-3-phosphate acyltransferase alpha (AGPAT1)
5. Water + PA(18:3(9Z,12Z,15Z)/20:4(8Z,11Z,14Z,17Z)) => DG(18:3(9Z,12Z,15Z)/20:4(8Z,11Z,14Z,17Z)/0:0) + Phosphate; catalyst: Lipin 1 (LPIN1)
6. DG(18:3(9Z,12Z,15Z)/20:4(8Z,11Z,14Z,17Z)/0:0) + Docosadienoyl-CoA => Coenzyme A + TG(18:3(9Z,12Z,15Z)/20:4(8Z,11Z,14Z,17Z)/22:2(13Z,16Z)); catalyst: Diacylglycerol O-acyltransferase 1 (DGAT1)

Linked pathways
Glycolysis via Dihydroxyacetone phosphate

Proteins
Glycerol-3-phosphate dehydrogenase [NAD(+)], cytoplasmic (GPD1, Q5EA88); Dihydroxyacetone phosphate acyltransferase (GNPAT, A4IF87); Lipin 1 (LPIN1, E1BPE8); Diacylglycerol O-acyltransferase 1 (DGAT1, Q8MK44); 1-acyl-sn-glycerol-3-phosphate acyltransferase alpha (AGPAT1, Q95JH2)

Metabolites
Coenzyme A; DG(18:3(9Z,12Z,15Z)/20:4(8Z,11Z,14Z,17Z)/0:0); Dihydroxyacetone phosphate; Docosadienoyl-CoA; Eicosatetraenoyl-CoA; Glycerol 3-phosphate; Hydrogen Ion; LPA(18:3(9Z,12Z,15Z)/0:0); NAD; NADH; PA(18:3(9Z,12Z,15Z)/20:4(8Z,11Z,14Z,17Z)); Phosphate; TG(18:3(9Z,12Z,15Z)/20:4(8Z,11Z,14Z,17Z)/22:2(13Z,16Z)); Water; alpha-Linolenoyl-CoA